Glycerophospholipid metabolism in Aciduliprofundum sp. (strain MAR08-339)
Subsystem of Path2Models BMID000000142749, a genome-scale metabolic model of Aciduliprofundum sp. (strain MAR08-339). It holds 7 reactions and 5 genes.
The model assigns no subsystems; reactions are grouped by the KEGG pathway of their KEGG reaction, so a group may be only a fragment of its pathway. Arrows are two-way because the pipeline did not curate directions.

1. sn-Glycero-3-phosphoethanolamine glycerophosphohydrolase, EC 3.1.4.2, 3.1.4.46
   H2O + sn-glycero-3-phosphoethanolamine zwitterion ⇌ H(+) + ethanolamine + sn-glycerol 3-phosphate(2-)  (intracellular)
   Genes: ACIM339_RS00605 [AciM339_0122] or ACIM339_RS04585 [AciM339_0949]

2. sn-Glycerol-3-phosphate:(acceptor) 2-oxidoreductase, EC 1.1.5.3, 1.1.99.5
   H(+) + sn-glycerol 3-phosphate(2-) + FAD ⇌ H(+) + FADH2 + glycerone phosphate  (intracellular)
   Genes: ACIM339_RS05270 [AciM339_1086]

3. sn-Glycero-3-phosphocholine glycerophosphohydrolase, EC 3.1.4.2, 3.1.4.46
   H2O + L-alpha-glycerophosphocholine ⇌ H(+) + sn-glycerol 3-phosphate(2-) + choline  (intracellular)
   Genes: ACIM339_RS00605 [AciM339_0122] or ACIM339_RS04585 [AciM339_0949]

4. CDP-diacylglycerol:sn-glycerol-3-phosphate 3-phosphatidyltransferase, EC 2.7.8.5
   H(+) + CMP + 3-(3-sn-phosphatidyl)-sn-glycerol 1-phosphate ⇌ a CDP-diacylglycerol + sn-glycerol 3-phosphate(2-)  (intracellular)
   Genes: ACIM339_RS06525 [AciM339_1340]

5. ATP:1,2-diacylglycerol 3-phosphotransferase, EC 2.7.1.107
   H(+) + a 1,2-diacylglycerol-3-phosphate + ADP ⇌ ATP + 1,2-diacyl-sn-glycerol  (intracellular)
   Genes: ACIM339_RS06850 [AciM339_1406]

6. 1,2-diacyl-sn-glycerol 3-phosphate phosphohydrolase, EC 3.1.3.4, 3.1.3.81
   1,2-diacyl-sn-glycerol + phosphate ⇌ a 1,2-diacylglycerol-3-phosphate + H2O  (intracellular)
   Genes: ACIM339_RS06850 [AciM339_1406]

7. CTP:1,2-diacyl-sn-glycerol 3-phosphotransferase, EC 2.7.1.174
   H(+) + a 1,2-diacylglycerol-3-phosphate + CDP ⇌ 1,2-diacyl-sn-glycerol + CTP(3-)  (intracellular)
   Genes: ACIM339_RS06850 [AciM339_1406]